blankName (saracardoso/Metabolic_Models): Transport reactions (part 16 of 21)
Organism: Homo sapiens
4034 reactions and 586 genes.

- H+ [extracellular] + Valyl-Prolyl-Tryptophan [extracellular] => H+ [cytosol] + Valyl-Prolyl-Tryptophan [cytosol]. Transport of ValProTrp, Extracellular, encoded by SLC15A1 or SLC15A2. Closed in the default model.
- H+ [extracellular] + Valyl-Seryl-Arginine [extracellular] => H+ [cytosol] + Valyl-Seryl-Arginine [cytosol]. Transport of ValSerArg, Extracellular, encoded by SLC15A1 or SLC15A2. Closed in the default model.
- H+ [extracellular] + Valyl-Tryptophanyl-Phenylalanine [extracellular] => H+ [cytosol] + Valyl-Tryptophanyl-Phenylalanine [cytosol]. Transport of ValTrpPhe, Extracellular, encoded by SLC15A1 or SLC15A2. Closed in the default model.
- H+ [extracellular] + Valyl-Tryptophanyl-Valine [extracellular] => H+ [cytosol] + Valyl-Tryptophanyl-Valine [cytosol]. Transport of ValTrpVal, Extracellular, encoded by SLC15A1 or SLC15A2. Closed in the default model.
- H+ [extracellular] + Valyl-Valine [extracellular] => H+ [cytosol] + Valyl-Valine [cytosol]. Transport of ValVal, Extracellular, encoded by SLC15A1 or SLC15A2. Closed in the default model.
- H+ [extracellular] + Tryptophanyl-Glycyl-Aspartate [extracellular] => H+ [cytosol] + Tryptophanyl-Glycyl-Aspartate [cytosol]. Transport of TrpGlyAsp, Extracellular, encoded by SLC15A1 or SLC15A2. Closed in the default model.
- 1-Gamma-Linolenoyl-Cholesterol, Cholesterol-Ester (18:3, Delta 6, 9, 12) [extracellular] => 1-Gamma-Linolenoyl-Cholesterol, Cholesterol-Ester (18:3, Delta 6, 9, 12) [cytosol]. Transport of 1-Gamma-Linolenoyl-Cholesterol, Cholesterol-Ester (18:3, Delta 6, 9, 12), no gene assigned. Closed in the default model.
- 1-Gamma-Linolenoyl-Cholesterol, Cholesterol-Ester (18:3, Delta 6, 9, 12) [cytosol] => 1-Gamma-Linolenoyl-Cholesterol, Cholesterol-Ester (18:3, Delta 6, 9, 12) [lysosome]. Intracellular Transport of 1-Gamma-Linolenoyl-Cholesterol, Cholesterol-Ester (18:3, Delta 6, 9, 12), no gene assigned. Closed in the default model.
- 1-Linoleoyl-Cholesterol, Cholesterol-Ester (18:2, Delta 9, 12) [extracellular] => 1-Linoleoyl-Cholesterol, Cholesterol-Ester (18:2, Delta 9, 12) [cytosol]. Transport of 1-Gamma-Linolenoyl-Cholesterol, Cholesterol-Ester (18:2, Delta 9, 12), no gene assigned. Closed in the default model.
- 1-Linoleoyl-Cholesterol, Cholesterol-Ester (18:2, Delta 9, 12) [cytosol] => 1-Linoleoyl-Cholesterol, Cholesterol-Ester (18:2, Delta 9, 12) [lysosome]. Intracellular Transport of 1-Linoleoyl-Cholesterol, Cholesterol-Ester (18:2, Delta 9, 12), no gene assigned. Closed in the default model.
- 1-Vaccenoyl-Cholesterol, Cholesterol-Ester (18:1, Delta 11) [extracellular] => 1-Vaccenoyl-Cholesterol, Cholesterol-Ester (18:1, Delta 11) [cytosol]. Transport of 1-Vaccenoyl-Cholesterol, Cholesterol-Ester (18:1, Delta 11), no gene assigned. Closed in the default model.
- 1-Vaccenoyl-Cholesterol, Cholesterol-Ester (18:1, Delta 11) [cytosol] => 1-Vaccenoyl-Cholesterol, Cholesterol-Ester (18:1, Delta 11) [lysosome]. Intracellular Transport of 1-Vaccenoyl-Cholesterol, Cholesterol-Ester (18:1, Delta 11), no gene assigned. Closed in the default model.
- 1-Timnodnoyl-Cholesterol, Cholesterol-Ester (20:5, Delta 5,8,11,14,17) [extracellular] => 1-Timnodnoyl-Cholesterol, Cholesterol-Ester (20:5, Delta 5,8,11,14,17) [cytosol]. Transport of 1-Timnodnoyl-Cholesterol, Cholesterol-Ester (20:5, Delta 5, 8, 11, 14, 17), no gene assigned. Closed in the default model.
- 1-Timnodnoyl-Cholesterol, Cholesterol-Ester (20:5, Delta 5,8,11,14,17) [cytosol] => 1-Timnodnoyl-Cholesterol, Cholesterol-Ester (20:5, Delta 5,8,11,14,17) [lysosome]. Intracellular Transport of 1-Timnodnoyl-Cholesterol, Cholesterol-Ester (20:5, Delta 5, 8, 11, 14, 17), no gene assigned. Closed in the default model.
- Cholesteryl Arachidonate, Cholesterol-Ester (20:4, Delta 5,8,11,14) [extracellular] => Cholesteryl Arachidonate, Cholesterol-Ester (20:4, Delta 5,8,11,14) [cytosol]. Transport of Cholesteryl Arachidonate, Cholesterol-Ester (20:4, Delta 5, 8, 11, 14), no gene assigned. Closed in the default model.
- Cholesteryl Arachidonate, Cholesterol-Ester (20:4, Delta 5,8,11,14) [cytosol] => Cholesteryl Arachidonate, Cholesterol-Ester (20:4, Delta 5,8,11,14) [lysosome]. Intracellular Transport of Cholesteryl Arachidonate, Cholesterol-Ester (20:4, Delta 5, 8, 11, 14), no gene assigned. Closed in the default model.
- Cholesteryl Docosahexanoate, Cholesterol-Ester (22:6, Delta 4,7,10,13,16,19) [extracellular] => Cholesteryl Docosahexanoate, Cholesterol-Ester (22:6, Delta 4,7,10,13,16,19) [cytosol]. Transport of Cholesteryl Docosahexanoate, Cholesterol-Ester (22:6, Delta 4, 7, 10, 13, 16, 19), no gene assigned. Closed in the default model.
- Cholesteryl Docosahexanoate, Cholesterol-Ester (22:6, Delta 4,7,10,13,16,19) [cytosol] => Cholesteryl Docosahexanoate, Cholesterol-Ester (22:6, Delta 4,7,10,13,16,19) [lysosome]. Intracellular Transport of Cholesteryl Docosahexanoate, Cholesterol-Ester (22:6, Delta 4, 7, 10, 13, 16, 19), no gene assigned. Closed in the default model.
- 3-Hydroxy Butyryl Carnitine [extracellular] <=> 3-Hydroxy Butyryl Carnitine [cytosol]. Transport of 3-Hydroxy Butyryl Carnitine, no gene assigned.
- 3-Hydroxydodecanoylcarnitine [extracellular] <=> 3-Hydroxydodecanoylcarnitine [cytosol]. Transport of 3-Hydroxydodecanoylcarnitine, no gene assigned.
- 3-Hydroxydecanoylcarnitine [extracellular] <=> 3-Hydroxydecanoylcarnitine [cytosol]. Transport of 3-Hydroxydecanoylcarnitine, no gene assigned.
- 3-Hydroxyhexadecenoylcarnitine [extracellular] <=> 3-Hydroxyhexadecenoylcarnitine [cytosol]. Transport of 3-Hydroxyhexadecenoylcarnitine, no gene assigned.
- 3-Hydroxyhexadecanoylcarnitine [extracellular] <=> 3-Hydroxyhexadecanoylcarnitine [cytosol]. Transport of 3-Hydroxyhexadecanoylcarnitine, no gene assigned.
- 3-Hydroxy-Isovaleryl Carnitine [extracellular] <=> 3-Hydroxy-Isovaleryl Carnitine [cytosol]. Transport of 3-Hydroxy-Isovaleryl Carnitine, no gene assigned.
- 3-Hydroxyoctadecadienoylcarnitine [extracellular] <=> 3-Hydroxyoctadecadienoylcarnitine [cytosol]. Transport of 3-Hydroxyoctadecadienoylcarnitine, no gene assigned.
- 3-Hydroxyoctadecanoyl Carnitine [extracellular] <=> 3-Hydroxyoctadecanoyl Carnitine [cytosol]. Transport of 3-Hydroxyoctadecanoyl Carnitine, no gene assigned.
- 3-Hydroxy-Octadecenoyl Carnitine [extracellular] => 3-Hydroxy-Octadecenoyl Carnitine [cytosol]. Transport of 3-Hydroxy-Octadecenoyl Carnitine, no gene assigned. Closed in the default model.
- 3-Hydroxy-Tetradecanoyl Carnitine [extracellular] <=> 3-Hydroxy-Tetradecanoyl Carnitine [cytosol]. Transport of 3-Hydroxy-Tetradecanoyl Carnitine, no gene assigned.
- 3-Hydroxy Tetradecenoyl-7-Carnitine [extracellular] <=> 3-Hydroxy Tetradecenoyl-7-Carnitine [cytosol]. Transport of 3-Hydroxy Tetradecenoyl-7-Carnitine, no gene assigned.
- 3-Hydroxy Trans7,10-Hexadecadienoyl Carnitine [extracellular] => 3-Hydroxy Trans7,10-Hexadecadienoyl Carnitine [cytosol]. Transport of 3-Hydroxy Trans7, 10-Hexadecadienoyl Carnitine, no gene assigned. Closed in the default model.
- 3-Hydroxy Trans5,8Tetradecadienoyl Carnitine [extracellular] <=> 3-Hydroxy Trans5,8Tetradecadienoyl Carnitine [cytosol]. Transport of 3-Hydroxy Trans5, 8Tetradecadienoyl Carnitine, no gene assigned.
- Decenoyl Carnitine [extracellular] => Decenoyl Carnitine [cytosol]. Transport of Decenoyl Carnitine, no gene assigned. Closed in the default model.
- Decanoyl Carnitine [extracellular] <=> Decanoyl Carnitine [cytosol]. Transport of Decanoyl Carnitine, no gene assigned.
- Sebacoyl Carnitine [extracellular] <=> Sebacoyl Carnitine [cytosol]. Transport of Sebacoyl Carnitine, no gene assigned.
- Dodecanedioyl Carnitine [extracellular] <=> Dodecanedioyl Carnitine [cytosol]. Transport of Dodecanedioyl Carnitine, no gene assigned.
- Hexadecanedioic Acid Mono-L-Carnitine Ester [extracellular] <=> Hexadecanedioic Acid Mono-L-Carnitine Ester [cytosol]. Transport of Hexadecanedioic Acid Mono-L-Carnitine Ester, no gene assigned.
- Malonyl Carnitine [extracellular] => Malonyl Carnitine [cytosol]. Transport of Malonyl Carnitine, no gene assigned. Closed in the default model.
- Succinyl Carnitine [extracellular] => Succinyl Carnitine [cytosol]. Transport of Succinyl Carnitine, no gene assigned. Closed in the default model.
- Tiglyl Carnitine [extracellular] <=> Tiglyl Carnitine [cytosol]. Transport of Tiglyl Carnitine, no gene assigned.
- Glutaryl Carnitine [extracellular] <=> Glutaryl Carnitine [cytosol]. Transport of Glutaryl Carnitine, no gene assigned.
- Adipoyl Carnitine [extracellular] <=> Adipoyl Carnitine [cytosol]. Transport of Adipoyl Carnitine, no gene assigned.
- Octenoyl Carnitine [extracellular] => Octenoyl Carnitine [cytosol]. Transport of Octenoyl Carnitine, no gene assigned. Closed in the default model.
- L-octanoylcarnitine [extracellular] <=> L-octanoylcarnitine [cytosol]. Transport of Octanoyl Carnitine, no gene assigned.
- Suberyl Carnitine [extracellular] <=> Suberyl Carnitine [cytosol]. Transport of Suberyl Carnitine, no gene assigned.
- Lauroyl Carnitine [extracellular] => Lauroyl Carnitine [cytosol]. Transport of Lauroyl Carnitine, no gene assigned. Closed in the default model.
- Dodecenoyl Carnitine [extracellular] => Dodecenoyl Carnitine [cytosol]. Transport of Dodecenoyl Carnitine, no gene assigned. Closed in the default model.
- Decadienoyl Carnitine [extracellular] => Decadienoyl Carnitine [cytosol]. Transport of Decadienoyl Carnitine, no gene assigned. Closed in the default model.
- Isovaleryl Carnitine [extracellular] <=> Isovaleryl Carnitine [cytosol]. Transport of Isovaleryl Carnitine, no gene assigned.
- Tetradecadienoyl Carnitine [extracellular] => Tetradecadienoyl Carnitine [cytosol]. Transport of Tetradecadienoyl Carnitine, no gene assigned. Closed in the default model.
- Tetradecenoyl Carnitine [extracellular] => Tetradecenoyl Carnitine [cytosol]. Transport of Tetradecenoyl Carnitine, no gene assigned. Closed in the default model.
- hippurate [mitochondria] <=> hippurate [cytosol]. Intracellular Transport for Benzoyl-Glycine, no gene assigned.
- hippurate [cytosol] <=> hippurate [extracellular]. Transport of Hippurate (Benzoylglycine), Extracellular, no gene assigned.
- phenylacetylglycine [mitochondria] => phenylacetylglycine [cytosol]. Transport of Phenylacetylglycine, Mitochondrial, no gene assigned. Closed in the default model.
- phenylacetylglycine [cytosol] => phenylacetylglycine [extracellular]. Transport of phenylacetylglycine, no gene assigned. PMID 19072164. Closed in the default model.
- Hexanoate (N-C6:0) [mitochondria] => Hexanoate (N-C6:0) [cytosol]. Transport of Hexanoate (N-C6:0), Mitochondrial, no gene assigned. Closed in the default model.
- Hexanoate (N-C6:0) [cytosol] => Hexanoate (N-C6:0) [extracellular]. Transport of Hexanoate (N-C6:0), Extracellular, no gene assigned. Closed in the default model.
- Hexanoate (N-C6:0) [peroxisome] => Hexanoate (N-C6:0) [cytosol]. Transport of Hexanoate (N-C6:0), Peroxisome, no gene assigned. Closed in the default model.
- phenylacetaldehyde [cytosol] => phenylacetaldehyde [mitochondria]. Intracellular Transport of Pacald, no gene assigned. Closed in the default model.
- L-Homocystine [cytosol] <=> L-Homocystine [extracellular]. Transport of Homocystine, no gene assigned.
- 3 3-methoxytyramine [cytosol] + 2 ATP [cytosol] + 2 H2O [cytosol] => 2 ADP [cytosol] + 2 H+ [cytosol] + 2 Pi [cytosol] + 3 3-methoxytyramine [extracellular]. 3-Methoxytyramine Secretion via Secretory Vesicle (ATP Driven), no gene assigned. PMID 21749716.
- homocysteine [extracellular] <=> homocysteine [cytosol]. Homocysteine Transport, Extracellular, no gene assigned. PMID 21749716.
- H+ [extracellular] => H+ [cytosol]. Proton Diffusion, no gene assigned. PMID 21749716. Closed in the default model.
- thiamin-P [extracellular] => thiamin-P [cytosol]. Thiamine Monophosphate Transport (Passive - Red Blood Cell), no gene assigned. PMID 21749716. Closed in the default model.
- core 4 [Golgi apparatus] => core 4 [extracellular]. Core4 (Mucin O-Glycan) Export, no gene assigned. PMID 25901891. Closed in the default model.
- core 5 [Golgi apparatus] => core 5 [extracellular]. Core5 (Mucin O-Glycan) Export, no gene assigned. PMID 25901891. Closed in the default model.
- core 7 [Golgi apparatus] => core 7 [extracellular]. Core7 (Mucin O-Glycan) Export, no gene assigned. PMID 25901891. Closed in the default model.
- core 8 [Golgi apparatus] => core 8 [extracellular]. Core8 (Mucin O-Glycan) Export, no gene assigned. PMID 25901891. Closed in the default model.
- disialyl-T antigen [Golgi apparatus] => disialyl-T antigen [extracellular]. Dst_Antigen (Mucin O-Glycan) Export, no gene assigned. PMID 25901891. Closed in the default model.
- de-Fuc form of PA6 (wo peptide linkage) [extracellular] => de-Fuc form of PA6 (wo peptide linkage) [cytosol]. De-Fuc Form of Pa6 (W/O Peptide Linkage) Transport, Lysosome to Extracellular, no gene assigned. PMID 25901891. Closed in the default model.
- sialyl-Tn antigen [Golgi apparatus] => sialyl-Tn antigen [extracellular]. Stn_Antigen (Mucin O-Glycan) Export, no gene assigned. PMID 25901891.
- F1alpha [extracellular] <=> F1alpha [lysosome]. Transport of F1Alpha, Lysosomal (EC 6.2.1.2), no gene assigned.
- F1alpha [extracellular] <=> F1alpha [Golgi apparatus]. Transport of F1Alpha, Golgi Apparatus, no gene assigned.
- F1alpha [Golgi apparatus] => F1alpha [lysosome]. MAR08259, no gene assigned. Closed in the default model.
- glcnac-alpha-1,4-core 1 [Golgi apparatus] => glcnac-alpha-1,4-core 1 [cytosol]. Transport of gncore  1, Golgi Apparatus, no gene assigned. Closed in the default model.
- glcnac-alpha-1,4-core 1 [cytosol] => glcnac-alpha-1,4-core 1 [extracellular]. Extracellular Transport of gncore  1, no gene assigned. Closed in the default model.
- 4-hydroxyphenyllactate [cytosol] + H+ [cytosol] => H+ [mitochondria] + 4-hydroxyphenyllactate [mitochondria]. Transport of 3-(4-Hydroxyphenyl)Lactate, Mitochondrial, no gene assigned. Closed in the default model.
- 3-hydroxyisobutyrate [mitochondria] => 3-hydroxyisobutyrate [cytosol]. Transport of 3-Hydroxy-Isobutyrate, Mitochondrial, no gene assigned.
- 3-hydroxyisobutyrate [cytosol] <=> 3-hydroxyisobutyrate [extracellular]. Transport of 3-Hydroxy-2-Methylpropanoate, Diffusion (EC 3.1.1.4), no gene assigned.
- hydracrylate [cytosol] <=> hydracrylate [mitochondria]. Transport of 3-Hydroxypropionate, Mitochondrial, no gene assigned.
- N-acetyl-L-glutamate [cytosol] <=> N-acetyl-L-glutamate [mitochondria]. Transport of N-Acetyl-L-Glutamate, Mitochondrial (EC 6.2.1.2), no gene assigned.
- homoserine [mitochondria] => homoserine [cytosol]. Transport of L-Homoserine, Mitochondrial, no gene assigned. Closed in the default model.
- PGP-CL pool [mitochondria] <=> PGP-CL pool [cytosol]. Transport of Phosphatidyl Glycerol Phosphate, Mitochondrial (EC 6.2.1.2), no gene assigned.
- O-methylhippurate [cytosol] => O-methylhippurate [extracellular]. Transport of O-Methylhippurate, Extracellular, no gene assigned. PMID 4436409. Closed in the default model.
- prostaglandin E2 [mitochondria] => prostaglandin E2 [cytosol]. Transport of Prostaglandin E2, Mitochondrial, no gene assigned. Closed in the default model.
- lathosterol [cytosol] <=> lathosterol [endoplasmic reticulum]. Transport of 5Alpha-Cholest-7-En-3Beta-Ol, Endoplasmatic Reticulum, no gene assigned.
- PG-CL pool [mitochondria] => PG-CL pool [cytosol]. Transport of Phosphatidylglycerol, Endoplasmatic Reticulum, no gene assigned. Closed in the default model.
- PG-CL pool [extracellular] <=> PG-CL pool [cytosol]. Phosphatidylglycerol Transport (EC 3.1.3.18), no gene assigned. PMID 2164460, 6290284.
- ATP [cytosol] + H2O [cytosol] + PG-CL pool [cytosol] => ADP [cytosol] + H+ [cytosol] + Pi [cytosol] + PG-CL pool [extracellular]. Phosphatidylglycerol Transport by ABCa3, encoded by ABCA3.
- glycogenin G4G4 [cytosol] => glycogenin G4G4 [extracellular]. Transport of Phosphorylase-Limit Dextrin, no gene assigned. Closed in the default model.
- 3alpha,7alpha-dihydroxy-5beta-cholestanate [cytosol] + ATP [cytosol] + H2O [cytosol] => ADP [cytosol] + H+ [cytosol] + Pi [cytosol] + 3alpha,7alpha-dihydroxy-5beta-cholestanate [extracellular]. Transport of 3Alpha, 7Alpha-Dihydroxy-5Beta-Cholestanate, Active Transport, encoded by ABCB11 or ABCC3 or ABCC11. PMID 19498215. Closed in the default model.
- 3alpha,7alpha-dihydroxy-5beta-cholestanate [cytosol] + Na+ [cytosol] <=> Na+ [extracellular] + 3alpha,7alpha-dihydroxy-5beta-cholestanate [extracellular]. Transport of 3Alpha, 7Alpha-Dihydroxy-5Beta-Cholestanate, Sodium Symport, encoded by SLC10A1. PMID 19498215.
- 3alpha,7alpha,12alpha-trihydroxy-5beta-cholestanate [cytosol] + ATP [cytosol] + H2O [cytosol] => ADP [cytosol] + H+ [cytosol] + Pi [cytosol] + 3alpha,7alpha,12alpha-trihydroxy-5beta-cholestanate [extracellular]. Transport of 3Alpha, 7Alpha, 12Alpha-Trihydroxy-5Beta-Cholestanoate, Active Transport, encoded by ABCB11 or ABCC3 or ABCC11. PMID 19498215. Closed in the default model.
- 3alpha,7alpha,12alpha-trihydroxy-5beta-cholestanate [cytosol] + Na+ [cytosol] <=> Na+ [extracellular] + 3alpha,7alpha,12alpha-trihydroxy-5beta-cholestanate [extracellular]. Transport of 3Alpha, 7Alpha, 12Alpha-Trihydroxy-5Beta-Cholestanoate, Sodium Symport, encoded by SLC10A1. PMID 19498215.
- 5beta-cholestane-3alpha,7alpha,26-triol [cytosol] + ATP [cytosol] + H2O [cytosol] => ADP [cytosol] + H+ [cytosol] + Pi [cytosol] + 5beta-cholestane-3alpha,7alpha,26-triol [extracellular]. Transport of 5Beta-Cholestane-3Alpha, 7Alpha, 26-Triol, Active Transport, encoded by ABCB11 or ABCC3 or ABCC11. PMID 19498215. Closed in the default model.
- 5beta-cholestane-3alpha,7alpha,26-triol [cytosol] + Na+ [cytosol] => Na+ [extracellular] + 5beta-cholestane-3alpha,7alpha,26-triol [extracellular]. Transport of 5Beta-Cholestane-3Alpha, 7Alpha, 26-Triol, Sodium Symport, encoded by SLC10A1. PMID 19498215. Closed in the default model.
- ATP [cytosol] + H2O [cytosol] + 7-Ketolithocholate [cytosol] => ADP [cytosol] + H+ [cytosol] + Pi [cytosol] + 7-Ketolithocholate [extracellular]. Transport of 7-Ketolithocholate, Active Transport, encoded by ABCB11 or ABCC3 or ABCC11. PMID 19498215. Closed in the default model.
- Na+ [cytosol] + 7-Ketolithocholate [cytosol] => Na+ [extracellular] + 7-Ketolithocholate [extracellular]. Transport of 7-Ketolithocholate, Sodium Symport, encoded by SLC10A1. PMID 19498215. Closed in the default model.
- H+ [extracellular] + Glycylleucine [extracellular] => H+ [cytosol] + Glycylleucine [cytosol]. Transport of Glycylleucine by the Apical Pept1 Amino Acid Transporters, encoded by SLC15A1. PMID 7858848, 14965252, 14977407, 10330047. Closed in the default model.
- H2O + Glycylleucine => glycine + leucine in the cytosol. Hydrolysis of Glycylleucine, encoded by DPEP1 or CNDP2. PMID 4074331, 964683. Closed in the default model.
- H+ [extracellular] + phenylpyruvate [extracellular] <=> H+ [cytosol] + phenylpyruvate [cytosol]. Transport of Phenylpyruvate via Proton Symport, encoded by SLC16A7 or SLC16A3 or SLC16A1. PMID 4418160.
- H+ [mitochondria] + phenylpyruvate [mitochondria] <=> H+ [cytosol] + phenylpyruvate [cytosol]. Transport of Phenylpyruvate via Proton Symport, Mitochondrial, encoded by MPC1 and MPC2. PMID 22883228, 25748677.
- vanillylmandelate [cytosol] => vanillylmandelate [extracellular]. Transport 3-Methoxy-4-Hydroxymandelate, Extracellular, no gene assigned. PMID 15317907.
- glyoxalate [cytosol] => glyoxalate [extracellular]. Transport of Glyoxylate, Extracellular, no gene assigned. PMID 17055076, 23966945.
- 2-methylbutyrylglycine [mitochondria] => 2-methylbutyrylglycine [cytosol]. 2-Methylbutyrylglycine Transport, Mitochondrial, no gene assigned. Closed in the default model.
- 3-methylcrotonoylglycine [mitochondria] => 3-methylcrotonoylglycine [cytosol]. 3-Methyl-Crotonyl-Glycine Transport, Mitochondrial, no gene assigned. Closed in the default model.
- isovalerylglycine [mitochondria] => isovalerylglycine [cytosol]. Isovalerylglycine Transport, Mitochondrial, no gene assigned.
- N-Acetyl-Tyrosine [mitochondria] => N-Acetyl-Tyrosine [cytosol]. Transport of N-Acetyl-Tyrosine into Cytosol, no gene assigned. PMID 7705801, 2507878, 11005799. Closed in the default model.
- N-Acetyl-Tyrosine [cytosol] => N-Acetyl-Tyrosine [extracellular]. Secretion of N-Acetyl-Tyrosine, no gene assigned. PMID 7705801, 2507878, 11005799. Closed in the default model.
- Succinylacetone [cytosol] => Succinylacetone [extracellular]. Transport of Succinylacetone, no gene assigned.
- N-Acetylvanilalanine [mitochondria] => N-Acetylvanilalanine [cytosol]. Transport of Acetyl-Vanilalanine, no gene assigned. Closed in the default model.
- N-Acetylvanilalanine [cytosol] => N-Acetylvanilalanine [extracellular]. Secretion of Acetyl-Vanilalanine, no gene assigned. Closed in the default model.
- Vanil-Lactate [cytosol] => Vanil-Lactate [extracellular]. Secretion of Vanil-Lactate, no gene assigned. Closed in the default model.
- 2-Hydroxy-3-Methyl-Valerate [cytosol] <=> 2-Hydroxy-3-Methyl-Valerate [extracellular]. Transport of 2-Hydroxy-3-Methyl-Valerate, no gene assigned.
- 2-Hydroxy-Isovalerate [cytosol] <=> 2-Hydroxy-Isovalerate [extracellular]. Transport of 2-Hydroxy-Isovalerate, no gene assigned.
- 2-Methyl-3-Hydroxy-Butyrate [mitochondria] => 2-Methyl-3-Hydroxy-Butyrate [cytosol]. Transport of 2-Methyl-3-Hydroxy-Butyrate, Mitochondrial, no gene assigned. Closed in the default model.
- 2-Methyl-3-Hydroxy-Butyrate [cytosol] => 2-Methyl-3-Hydroxy-Butyrate [extracellular]. Transport of 2-Methyl-3-Hydroxy-Butyrate, Extracellular, no gene assigned. Closed in the default model.
- 2-Methyl-3-Oxo-Valerate [mitochondria] => 2-Methyl-3-Oxo-Valerate [cytosol]. Transport of 2-Methyl-3-Oxo-Valerate, Mitochondrial, no gene assigned.
- 2-Methyl-3-Hydroxy-Valerate [cytosol] => 2-Methyl-3-Hydroxy-Valerate [extracellular]. Transport of 2-Methyl-3-Hydroxy-Valerate, no gene assigned.
- 3-Hydroxy-3-Methyl-Glutarate [cytosol] => 3-Hydroxy-3-Methyl-Glutarate [extracellular]. Transport of 3-Hydroxy-3-Methyl-Glutarate, no gene assigned.
- 3-Methyl-Glutaconate [mitochondria] => 3-Methyl-Glutaconate [cytosol]. Transport of 3-Methyl-Glutaconate, Mitochondrial, no gene assigned. Closed in the default model.
- 3-Methyl-Glutaconate [cytosol] => 3-Methyl-Glutaconate [extracellular]. Transport of 3-Methyl-Glutaconate, Extracellular, no gene assigned. Closed in the default model.
- 3-Methyl-Glutarate [cytosol] => 3-Methyl-Glutarate [extracellular]. Transport of 3-Methyl-Glutarate, no gene assigned. Closed in the default model.
- Propionyl-Glycine [mitochondria] => Propionyl-Glycine [cytosol]. Transport of Propionyl-Glycine, Mitochondrial, no gene assigned. Closed in the default model.
- Propionyl-Glycine [cytosol] => Propionyl-Glycine [extracellular]. Transport of Propionyl-Glycine, Extracellular, no gene assigned. Closed in the default model.
- Mevalonate-Lactone [cytosol] => Mevalonate-Lactone [extracellular]. Transport of Mevalonate-Lactone, no gene assigned. PMID 11522061. Closed in the default model.
- Tiglyl Glycine [mitochondria] => Tiglyl Glycine [cytosol]. Transport of Tiglylglycine, Mitochondrial, no gene assigned. Closed in the default model.
- Tiglyl Glycine [cytosol] => Tiglyl Glycine [extracellular]. Transport of Tiglylglycine, Extracellular, no gene assigned. Closed in the default model.
- 3-Hydroxy-Glutarate [mitochondria] => 3-Hydroxy-Glutarate [cytosol]. Transport of 3-Hydroxy-Glutarate, Mitochondrial, no gene assigned. PMID 16573641, 18348873, 16111821.
- 3-Hydroxy-Glutarate [cytosol] => 3-Hydroxy-Glutarate [extracellular]. Transport of 3-Hydroxy-Glutarate, Extracellular, no gene assigned. PMID 16573641, 18348873, 16111821. Closed in the default model.
- Glutaconate [mitochondria] => Glutaconate [cytosol]. Transport of Glutaconate, Mitochondrial, no gene assigned. PMID 15922108. Closed in the default model.
- Glutaconate [cytosol] => Glutaconate [extracellular]. Transport of Glutaconate, Extracellular, no gene assigned. PMID 15922108. Closed in the default model.
- 3-Hydroxyisovaleric Acid [mitochondria] => 3-Hydroxyisovaleric Acid [cytosol]. Transport of 3-Hydroxy-Isovalerate, Mitochondrial, no gene assigned. PMID 4684367, 7116632. Closed in the default model.
- 3-Hydroxyisovaleric Acid [cytosol] => 3-Hydroxyisovaleric Acid [extracellular]. Transport of 3-Hydroxy-Isovalerate, Extracellular, no gene assigned. PMID 4684367, 7116632. Closed in the default model.
- 3-Hydroxy-Adipate [peroxisome] => 3-Hydroxy-Adipate [cytosol]. Transport of 3-Hydroxy-Adipate, Peroxisomal, no gene assigned. PMID 2739576.
- 3-Hydroxy-Adipate [cytosol] => 3-Hydroxy-Adipate [extracellular]. Transport of 3-Hydroxy-Adipate, Extracellular, no gene assigned. PMID 2739576.
- 3-Hydroxy-Sebacic Acid [peroxisome] => 3-Hydroxy-Sebacic Acid [cytosol]. Transportof 3-Hydroxy-Sebacic Acid, Peroxisomal, no gene assigned. PMID 8295400, 14708889, 1444166.
- 3-Hydroxy-Sebacic Acid [cytosol] => 3-Hydroxy-Sebacic Acid [extracellular]. Transport of 3-Hydroxy-Sebacic Acid, Extracellular (EC 2.3.1.1), no gene assigned. PMID 8295400, 14708889, 1444166.
- 3-Hydoxy-Suberic Acid [peroxisome] => 3-Hydoxy-Suberic Acid [cytosol]. Transport of 3-Hydoxy-Suberic Acid, Peroxisomal, no gene assigned. PMID 2001377.
- 3-Hydoxy-Suberic Acid [cytosol] => 3-Hydoxy-Suberic Acid [extracellular]. Transport of 3-Hydoxy-Suberic Acid, Extracellular, no gene assigned. PMID 2001377.
- 5-Hydroxyhexanoic Acid [cytosol] => 5-Hydroxyhexanoic Acid [extracellular]. Transport of 5-Hydroxy-Hexanoate, Extracellular (EC 2.6.1.2), no gene assigned. PMID 8371066. Closed in the default model.
- 7-Hydroxy-Octanoate [cytosol] => 7-Hydroxy-Octanoate [extracellular]. Transport of 7-Hydroxy-Octanoate, Extracellular, no gene assigned. PMID 8799296, 2094705. Closed in the default model.
- Ethylmalonic Acid [cytosol] => Ethylmalonic Acid [extracellular]. Transport of Ethylmalonic Acid, no gene assigned. PMID 500826, 8283379, 22133302, 8725270. Closed in the default model.
- Hexanoyl-Glycine [cytosol] => Hexanoyl-Glycine [extracellular]. Transport of Hexanoyl-Glycine, no gene assigned. PMID 500826, 8283379, 22133302, 8725270. Closed in the default model.
- Methyl-Succinate [cytosol] => Methyl-Succinate [extracellular]. Transport of Methyl-Succinate, no gene assigned. PMID 8799296, 2094705. Closed in the default model.
- Suberyl-Glycine [cytosol] => Suberyl-Glycine [extracellular]. Transport of Suberyl-Glycine, no gene assigned. PMID 2775902, 947635. Closed in the default model.
- 4-Hydroxy-Butyrate [mitochondria] => 4-Hydroxy-Butyrate [cytosol]. Transport of 4-Hydroxy-Butyrate, Mitochondrial, no gene assigned. PMID 9553943, 3126356.
- 4-Hydroxy-Butyrate [cytosol] => 4-Hydroxy-Butyrate [extracellular]. Transport of 4-Hydroxy-Butyrate, Extracellular, no gene assigned. PMID 9553943, 3126356.
- 1-alkyl-2-lysoglycerol-3-phosphocholine [cytosol] + ATP [cytosol] + H2O [cytosol] => 1-alkyl-2-lysoglycerol-3-phosphocholine [extracellular] + ADP [cytosol] + H+ [cytosol] + Pi [cytosol]. 1-Alkyl 2-Acylglycerol 3-Phosphocholine Transport (EC 3.6.3.44, 3.6.3.1), encoded by ABCB4 or ATP8B1 or ATP8B2 or ABCA1 or ATP10A. PMID 9070263, 11355874, 25947375. Closed in the default model.
- 2-acetyl-1-alkyl-sn-glycero-3-phosphocholine [cytosol] + ATP [cytosol] + H2O [cytosol] => 2-acetyl-1-alkyl-sn-glycero-3-phosphocholine [extracellular] + ADP [cytosol] + H+ [cytosol] + Pi [cytosol]. Transport of 1-Alkyl 2-Acteylglycerol 3-Phosphocholine (EC 3.6.3.44, 3.6.3.1), encoded by ABCB4 or ATP8B1 or ATP8B2 or ABCA1 or ATP10A. PMID 9070263, 11355874, 25947375. Closed in the default model.
- SM pool [cytosol] => SM pool [extracellular]. Transport of Sphingomyeline, no gene assigned.
- ATP [cytosol] + digalactosylceramidesulfate [cytosol] + H2O [cytosol] => ADP [cytosol] + digalactosylceramidesulfate [extracellular] + H+ [cytosol] + Pi [cytosol]. Extracellular Transport of Digalactosylceramidesulfate, Active Transport (EC 3.6.3.44), encoded by ABCB1 or ABCC1. Closed in the default model.
- ATP [cytosol] + H2O [cytosol] + SM pool [cytosol] => ADP [cytosol] + H+ [cytosol] + Pi [cytosol] + SM pool [extracellular]. Extracellular Transport of Sphingomyeline, Active Transport (EC 3.6.3.44), encoded by ABCB1 or ABCC1. Closed in the default model.
- 2-Hydroxy-Glutarate [cytosol] => 2-Hydroxy-Glutarate [extracellular]. Transport of 2-Hydroxy-Glutarate, Extracellular, no gene assigned. PMID 16573641. Closed in the default model.
- Glutarate [cytosol] => Glutarate [extracellular]. Transport of Glutarate, Extracellular, no gene assigned. Closed in the default model.
- 7Z,10Z-Hexadecadienoic Acid [mitochondria] + H+ [inner mitochondria] => H+ [mitochondria] + 7Z,10Z-Hexadecadienoic Acid [cytosol]. Transport of 7Z, 10Z-Hexadecadienoic Acid into Cytosol, encoded by UCP1. PMID 20388489, 18628202, 11446442, 10428973. Closed in the default model.
- ATP [cytosol] + H2O [cytosol] + 7Z,10Z-Hexadecadienoic Acid [cytosol] => ADP [cytosol] + H+ [cytosol] + Pi [cytosol] + 7Z,10Z-Hexadecadienoic Acid [extracellular]. Transport of 7Z, 10Z-Hexadecadienoic Acid into Extracellular Space, no gene assigned. PMID 24653705, 9831619, 5555776, 23104810. Closed in the default model.
- (Z,Z,Z)-7,10,13-Hexadecatrienoic Acid [mitochondria] + H+ [inner mitochondria] => H+ [mitochondria] + (Z,Z,Z)-7,10,13-Hexadecatrienoic Acid [cytosol]. Transport of 7, 10, 13-Hexadecatrienoic Acid into Cytosol, encoded by UCP1. PMID 20388489, 18628202, 11446442, 10428973. Closed in the default model.
- ATP [cytosol] + H2O [cytosol] + (Z,Z,Z)-7,10,13-Hexadecatrienoic Acid [cytosol] => ADP [cytosol] + H+ [cytosol] + Pi [cytosol] + (Z,Z,Z)-7,10,13-Hexadecatrienoic Acid [extracellular]. Transport of 7, 10, 13-Hexadecatrienoic Acid into Extracellular Space, no gene assigned. PMID 24653705, 9831619, 5555776, 23104810. Closed in the default model.
- Trans-Delta-2-Heptadecanoic Acid [mitochondria] + H+ [inner mitochondria] => H+ [mitochondria] + Trans-Delta-2-Heptadecanoic Acid [cytosol]. Transport of Trans-Delta-2-Heptadecanoic Acid, Mitochondrial, encoded by UCP1. PMID 20388489, 18628202, 11446442, 10428973. Closed in the default model.
- ATP [cytosol] + H2O [cytosol] + Trans-Delta-2-Heptadecanoic Acid [cytosol] => ADP [cytosol] + H+ [cytosol] + Pi [cytosol] + Trans-Delta-2-Heptadecanoic Acid [extracellular]. Transport of Trans-Delta-2-Heptadecanoic Acid, Extracellular, no gene assigned. PMID 24653705, 9831619, 5555776, 23104810. Closed in the default model.
- ATP [cytosol] + H2O [cytosol] + Trans,Cis,Cis-2,11,14-Eicosatrienoic Acid [cytosol] => ADP [cytosol] + H+ [cytosol] + Pi [cytosol] + Trans,Cis,Cis-2,11,14-Eicosatrienoic Acid [extracellular]. Transport of Trans, Cis, Cis-2, 11, 14-Eicosatrienoic Acid, no gene assigned. Closed in the default model.
- 5,8,11,14,17-Eicosapentenoic Acid [mitochondria] + H+ [inner mitochondria] => H+ [mitochondria] + 5,8,11,14,17-Eicosapentenoic Acid [cytosol]. Transport of 5, 8, 11, 14, 17-Eicosapentenoic Acid, Mitochondrial, encoded by UCP1. PMID 20388489, 18628202, 11446442, 10428973. Closed in the default model.
- ATP [cytosol] + H2O [cytosol] + 5,8,11,14,17-Eicosapentenoic Acid [cytosol] => ADP [cytosol] + H+ [cytosol] + Pi [cytosol] + 5,8,11,14,17-Eicosapentenoic Acid [extracellular]. Transport of 5, 8, 11, 14, 17-Eicosapentenoic Acid, Extracellular Space, no gene assigned. PMID 24653705, 9831619, 5555776, 23104810. Closed in the default model.
- 4-androstene-3,17-dione [cytosol] + ATP [cytosol] + H2O [cytosol] => ADP [cytosol] + H+ [cytosol] + Pi [cytosol] + 4-androstene-3,17-dione [extracellular]. Transport of Androst-4-Ene-3, 17-Dione, Extracellular, encoded by ABCB1. PMID 15290871.
- 5alpha-androstane-3alpha,17beta-diol [cytosol] + ATP [cytosol] + H2O [cytosol] => ADP [cytosol] + H+ [cytosol] + Pi [cytosol] + 5alpha-androstane-3alpha,17beta-diol [extracellular]. Transport of 5Alpha-Androstane-3Alpha, 17Beta-Diol, Extracellular, encoded by ABCB1. PMID 15290871.
- 2-hydroxyestradiol-17beta [cytosol] + ATP [cytosol] + H2O [cytosol] => ADP [cytosol] + H+ [cytosol] + Pi [cytosol] + 2-hydroxyestradiol-17beta [extracellular]. Transport of 2-Hydroxyestradiol-17Beta, Extracellular, encoded by ABCB1. PMID 15290871. Closed in the default model.
- 2-methoxyestrone [cytosol] + ATP [cytosol] + H2O [cytosol] => ADP [cytosol] + H+ [cytosol] + Pi [cytosol] + 2-methoxyestrone [extracellular]. Transport of 2-Methoxyestrone, Extracellular, encoded by ABCB1. PMID 15290871. Closed in the default model.
- 2-methoxyestradiol-17beta [cytosol] + ATP [cytosol] + H2O [cytosol] => ADP [cytosol] + H+ [cytosol] + Pi [cytosol] + 2-methoxyestradiol-17beta [extracellular]. Transport of 2-Methoxyestradiol-17Beta, Extracellular, encoded by ABCB1. PMID 15290871.
- 21-hydroxyallopregnanolone [cytosol] + ATP [cytosol] + H2O [cytosol] => ADP [cytosol] + H+ [cytosol] + Pi [cytosol] + 21-hydroxyallopregnanolone [extracellular]. Transport of 21-Hydroxyallopregnanolone, Extracellular, encoded by ABCB1. PMID 15290871.
- 11-deoxycortisol [cytosol] + ATP [cytosol] + H2O [cytosol] => ADP [cytosol] + H+ [cytosol] + Pi [cytosol] + 11-deoxycortisol [extracellular]. Transport of 11-Deoxycortisol, Extracellular, encoded by ABCB1. PMID 15290871.
- 11-deoxycorticosterone [cytosol] + ATP [cytosol] + H2O [cytosol] => ADP [cytosol] + H+ [cytosol] + Pi [cytosol] + 11-deoxycorticosterone [extracellular]. Transport of 11-Deoxycorticosterone, Extracellular, encoded by ABCB1. PMID 15290871.
- ATP [cytosol] + H2O [cytosol] + pregnenolone [cytosol] => ADP [cytosol] + H+ [cytosol] + Pi [cytosol] + pregnenolone [extracellular]. Transport of Pregnenolone, Extracellular, encoded by ABCB1. PMID 15290871.
- allopregnanolone [cytosol] + ATP [cytosol] + H2O [cytosol] => ADP [cytosol] + H+ [cytosol] + Pi [cytosol] + allopregnanolone [extracellular]. Transport of Allopregnanolone, Extracellular, encoded by ABCB1. PMID 15290871.
- 17alpha-hydroxyprogesterone [cytosol] + ATP [cytosol] + H2O [cytosol] => ADP [cytosol] + H+ [cytosol] + Pi [cytosol] + 17alpha-hydroxyprogesterone [extracellular]. Transport of 17Alpha-Hydroxyprogesterone, Extracellular, encoded by ABCB1. PMID 15290871.
- 17alpha-hydroxypregnenolone [cytosol] + ATP [cytosol] + H2O [cytosol] => ADP [cytosol] + H+ [cytosol] + Pi [cytosol] + 17alpha-hydroxypregnenolone [extracellular]. Transport of 17Alpha-Hydroxypregnenolone, Extracellular, encoded by ABCB1. PMID 15290871.
- 5alpha-pregnane-3,20-dione [cytosol] + ATP [cytosol] + H2O [cytosol] => ADP [cytosol] + H+ [cytosol] + Pi [cytosol] + 5alpha-pregnane-3,20-dione [extracellular]. Transport of 5Alpha-Pregnane-3, 20-Dione, Extracellular, encoded by ABCB1. PMID 15290871.
- ATP [cytosol] + H2O [cytosol] + pregnenolone sulfate [cytosol] => ADP [cytosol] + H+ [cytosol] + Pi [cytosol] + pregnenolone sulfate [extracellular]. Transport of Pregnenolone Sulfate, Extracellular, encoded by ABCB1. PMID 15290871.
- 17alpha-hydroxypregnenolone sulfate [cytosol] + ATP [cytosol] + H2O [cytosol] => ADP [cytosol] + H+ [cytosol] + Pi [cytosol] + 17alpha-hydroxypregnenolone sulfate [extracellular]. Transport of 17Alpha-Hydroxypregnenolone Sulfate, Extracellular, encoded by ABCB1. PMID 15290871.
- 4-hydroxy-2-nonenal [cytosol] + ATP [cytosol] + H2O [cytosol] => ADP [cytosol] + H+ [cytosol] + Pi [cytosol] + 4-hydroxy-2-nonenal [extracellular]. Transport (ATP-Dependent) into Extracellular Space (EC 3.6.3.44), encoded by ABCC1. PMID 17121932.
- D-glucarate [extracellular] => D-glucarate [cytosol]. Transport by Glut-5 Transporter into Extracellular Space, encoded by SLC2A5. PMID 23084044. Closed in the default model.
- 2-hydroxyphenylacetate [cytosol] + H+ [cytosol] <=> H+ [extracellular] + 2-hydroxyphenylacetate [extracellular]. 2-Hydroxyphenylacetate Proton Symport, Cytosol (EC 3.6.3.44), encoded by SLC16A1. PMID 15686408.
- N8-acetylspermidine [cytosol] <=> N8-acetylspermidine [extracellular]. N (8)-Acetylspermidinium Transport, Cytosol, encoded by SLC22A1. PMID 23851697.
- N-methylhistamine [cytosol] => N-methylhistamine [extracellular]. Facilitated Diffusion Through Uniport Oct1 into Extracellular Space (EC 3.6.3.44), encoded by SLC22A3. PMID 12883891, 16648665. Closed in the default model.
- N-methylsalsolinol [cytosol] => N-methylsalsolinol [extracellular]. Facilitated Diffusion Through Uniport Oct2 into Extracellular Space, encoded by SLC22A2. PMID 17460754. Closed in the default model.
- salsolinol [cytosol] <=> salsolinol [extracellular]. Facilitated Diffusion Through Uniport Oct2 into Extracellular Space (EC 3.6.3.44), encoded by SLC22A2. PMID 17460754.
- H+ [extracellular] + 2-oxobutyrate [extracellular] <=> 2-oxobutyrate [cytosol] + H+ [cytosol]. Transport by Monocarboxylate Transporter-2 into Extracellular Space, encoded by SLC16A7. PMID 9786900, 17502341.
- 2-oxobutyrate [cytosol] + H+ [cytosol] => 2-oxobutyrate [mitochondria] + H+ [mitochondria]. MAR05348, encoded by SLC16A8 or SLC16A6 or SLC16A7 or SLC16A3 or SLC16A1 or SLC16A4 or SLC16A5. PMID 12107270, 12739169, 12829793, 17245649, 18375207, 8476015, 8557697, 9786900.
- 2-oxobutyrate [mitochondria] + H+ [inner mitochondria] => 2-oxobutyrate [cytosol] + H+ [mitochondria]. MAR05349, encoded by SLC16A8 or SLC16A6 or SLC16A7 or SLC16A3 or SLC16A1 or SLC16A4 or SLC16A5. PMID 17603022, 6240978, 7876265. Closed in the default model.
- ATP [cytosol] + H2O [cytosol] + protoporphyrin [cytosol] => ADP [cytosol] + H+ [cytosol] + Pi [cytosol] + protoporphyrin [extracellular]. Transport by ABCg2 into Extracellular Space (EC 3.6.3.44), encoded by ABCG2. PMID 20705604.
- H+ [cytosol] + tyramine [cytosol] => H+ [extracellular] + tyramine [extracellular]. Tyraminium Proton Symport, Cytosol (EC 3.6.3.44), encoded by SLC29A4. PMID 16099839. Closed in the default model.
- tyramine [cytosol] <=> tyramine [extracellular]. Tyraminium Transport, Cytosol (EC 3.6.3.44), encoded by SLC22A2 or SLC22A3 or SLC22A1. PMID 16722235.